AGORA2 Eubacterium ramulus ATCC 29099: Fructose and mannose metabolism
Organism: Eubacterium ramulus ATCC 29099
7 reactions and 9 genes.

- D-Fructose 1-phosphate <=> Dihydroxyacetone phosphate + D-Glyceraldehyde in the cytosol. D-Fructose 1-Phosphate D-Glyceraldehyde-3-Phosphate-Lyase (EC 4.1.2.13), encoded by g.208433.CDS.2846.
- L-Rhamnulose 1-phosphate <=> Dihydroxyacetone phosphate + (S)-lactaldehyde in the cytosol. Rhamnulose-1-phosphate aldolase (EC 4.1.2.19), encoded by g.208433.CDS.963.
- ATP + D-Fructose => ADP + D-Fructose 6-phosphate + H+ in the cytosol. Hexokinase (D-Fructose:ATP) (EC 2.7.1.1, 2.7.1.4), encoded by g.208433.CDS.1796 or g.208433.CDS.1837.
- H2O + mannotriose (beta-1,4) <=> D-Galactose + Melibiose in the cytosol. Alpha-galactosidase (EC 3.2.1.22), encoded by g.208433.CDS.917 or g.208433.CDS.489.
- D-Mannose 1-phosphate <=> D-Mannose 6-phosphate in the cytosol. Phosphomannomutase (EC 5.4.2.8), encoded by g.208433.CDS.40.
- ATP + L-Rhamnulose => ADP + H+ + L-Rhamnulose 1-phosphate in the cytosol. rhamnulokinase (EC 2.7.1.5), encoded by g.208433.CDS.1717.
- NADPH + L-Sorbose 1-phosphate <=> NADP+ + D-Sorbitol 6-phosphate in the cytosol. L-sorbose 1-phosphate reductase (EC 1.1.1.-), encoded by g.208433.CDS.2403.

Genes: g.208433.CDS.2846, g.208433.CDS.1796, g.208433.CDS.1837, g.208433.CDS.917, g.208433.CDS.489, g.208433.CDS.40, g.208433.CDS.1717, g.208433.CDS.963, g.208433.CDS.2403